One subsystem of model (kaist-sbml/gem), a genome-scale metabolic model of Streptomyces coelicolor A3(2): 10 reactions and 13 genes.

1. lactaldehyde dehydrogenase, EC 1.2.1.22
   NAD+ + L-Lactaldehyde + H2O → L-Lactate + 2 H+ + NADH  (cytoplasm)
   Genes: SCO3486

2. malate synthase, EC 2.3.3.9
   Acetyl-CoA + H2O + Glyoxylate → CoA + H+ + L-Malate  (cytoplasm)
   Genes: SCO0983 or SCO6243

3. malic enzyme (NAD), EC 1.1.1.38, 1.1.1.39
   NAD+ + L-Malate → CO2 + Pyruvate + NADH  (cytoplasm)
   Genes: SCO2951

4. Pyruvate,phosphate dikinase, EC 2.7.9.1
   Pyruvate + Phosphate + ATP → AMP + Diphosphate + H+ + Phosphoenolpyruvate  (cytoplasm)
   Genes: SCO0208 or SCO2494

5. phosphoenolpyruvate carboxylase, EC 4.1.1.31
   CO2 + Phosphoenolpyruvate + H2O → Oxaloacetate + Phosphate + H+  (cytoplasm)
   Genes: SCO3127

6. D-lactate dehydrogenase, EC 1.1.1.28
   NAD+ + D-Lactate ⇌ NADH + Pyruvate + H+  (cytoplasm)
   Genes: SCO2118 or SCO3594

7. pyruvate carboxylase, EC 6.4.1.1
   Pyruvate + Bicarbonate + ATP → Phosphate + Oxaloacetate + ADP + H+  (cytoplasm)
   Genes: SCO0546

8. malic enzyme (NADP), EC 1.1.1.40
   L-Malate + NADP+ → NADPH + CO2 + Pyruvate  (cytoplasm)
   Genes: SCO5261

9. acetate kinase, EC 2.7.2.1, 2.7.2.15
   Acetate + ATP ⇌ ADP + Acetyl phosphate  (cytoplasm)
   Genes: SCO5424

10. phosphotransacetylase, EC 2.3.1.8
   Phosphate + Acetyl-CoA ⇌ Acetyl phosphate + CoA  (cytoplasm)
   Genes: SCO5425

Genes: SCO3486, SCO0983, SCO6243, SCO2951, SCO5261, SCO3127, SCO0208, SCO2494, SCO5424, SCO2118, SCO3594, SCO0546, SCO5425

Subsystem: Pyruvate metabolism